Glycerophospholipid metabolism in Staphylococcus aureus M0877 (part 2 of 2)
Subsystem of AGORA2 Staphylococcus aureus M0877, a genome-scale metabolic model of Staphylococcus aureus M0877, version 2.01. It holds 161 reactions and 23 genes.

82. isotetradecanoyl-CDPdiacylglycerolsn-glycerol-3-phosphate 3-phosphatidyltransferase (PGSAI14), EC 2.7.8.5
   CDP-1,2-diisotetradecanoylglycerol (12-methyl-tridecanoyl, iso-C14) + Glycerol 3-phosphate → CMP + H+ + Phosphatidylglycerophosphate (12-methyltridecanoyl, iso-C14)  (cytosol)
   Genes: B466_RS13460
   MetaNetX MNXR28718

83. isopentadecanoyl-glycerol-3-phosphate O-acyltransferase (G3PATI15), EC 2.3.1.15
   Glycerol 3-phosphate + H+ + fa3coa,Iso-C15:0 CoA Isopentadecanoyl-CoA → 1-isopentadecanoyl-sn-glycerol 3-phosphate (13-methyl-tetradecanoyl, iso-C15) + CoA  (cytosol)
   Genes: B466_RS13730 and B466_RS13040
   MetaNetX MNXR28665

84. isopentadecanoyl-1-acylglycerol-3-phosphate O-acyltransferase (ACOAAGPATI15), EC 2.3.1.51
   1-isopentadecanoyl-sn-glycerol 3-phosphate (13-methyl-tetradecanoyl, iso-C15) + fa3coa,Iso-C15:0 CoA Isopentadecanoyl-CoA → CoA + H+ + 1,2-diisopentadecanoyl-sn-glycerol 3-phosphate (13-methyl-tetradecanoyl, iso-C15)  (cytosol)
   Genes: B466_RS11300
   MetaNetX MNXR28674

85. isopentadecanoyl-phosphatidate cytidylyltransferase (DASYNI15), EC 2.7.7.41
   CTP + H+ + 1,2-diisopentadecanoyl-sn-glycerol 3-phosphate (13-methyl-tetradecanoyl, iso-C15) → CDP-1,2-diisopentadecanoylglycerol (13-methyl-tetradecanoyl, iso-C15) + Diphosphate  (cytosol)
   Genes: B466_RS13570
   MetaNetX MNXR80504

86. isopentadecanoyl-CDPdiacylglycerolsn-glycerol-3-phosphate 3-phosphatidyltransferase (PGSAI15), EC 2.7.8.5
   CDP-1,2-diisopentadecanoylglycerol (13-methyl-tetradecanoyl, iso-C15) + Glycerol 3-phosphate → CMP + H+ + Phosphatidylglycerophosphate (13-methyltetradecanoyl, iso-C15)  (cytosol)
   Genes: B466_RS13460
   MetaNetX MNXR28719

87. isohexadecanoyl-glycerol-3-phosphate O-acyltransferase (G3PATI16), EC 2.3.1.15
   Glycerol 3-phosphate + H+ + fa6coa,Iso-C16:0 CoA Isohexadecanoyl-CoA → 1-isohexadecanoyl-sn-glycerol 3-phosphate (14-methyl-pentadecanoyl, iso-C16) + CoA  (cytosol)
   Genes: B466_RS13730 and B466_RS13040
   MetaNetX MNXR28667

88. isohexadecanoyl-1-acylglycerol-3-phosphate O-acyltransferase (ACOAAGPATI16), EC 2.3.1.51
   1-isohexadecanoyl-sn-glycerol 3-phosphate (14-methyl-pentadecanoyl, iso-C16) + fa6coa,Iso-C16:0 CoA Isohexadecanoyl-CoA → CoA + H+ + 1,2-diisohexadecanoyl-sn-glycerol 3-phosphate (14-methyl-pentadecanoyl, iso-C16)  (cytosol)
   Genes: B466_RS11300
   MetaNetX MNXR28676

89. isohexadecanoyl-phosphatidate cytidylyltransferase (DASYNI16), EC 2.7.7.41
   CTP + H+ + 1,2-diisohexadecanoyl-sn-glycerol 3-phosphate (14-methyl-pentadecanoyl, iso-C16) → CDP-1,2-diisohexadecanoylglycerol (14-methyl-pentadecanoyl, iso-C16) + Diphosphate  (cytosol)
   Genes: B466_RS13570
   MetaNetX MNXR80506

90. isohexadecanoyl-CDPdiacylglycerolsn-glycerol-3-phosphate 3-phosphatidyltransferase (PGSAI16), EC 2.7.8.5
   CDP-1,2-diisohexadecanoylglycerol (14-methyl-pentadecanoyl, iso-C16) + Glycerol 3-phosphate → CMP + H+ + Phosphatidylglycerophosphate (14-methylpentadecanoyl, iso-C16)  (cytosol)
   Genes: B466_RS13460
   MetaNetX MNXR28721

91. isoheptadecanoyl-glycerol-3-phosphate O-acyltransferase (G3PATI17), EC 2.3.1.15
   Glycerol 3-phosphate + fa11coa, Iso-C17:0 CoA Isoheptadecanoyl-CoA → 1-isoheptadecanoyl-sn-glycerol 3-phosphate (15-methyl-hexadecanoyl, iso-C17) + CoA  (cytosol)
   Genes: B466_RS13040 and B466_RS13730
   MetaNetX MNXR28662

92. isoheptadecanoyl-1-acylglycerol-3-phosphate O-acyltransferase (ACOAAGPATI17), EC 2.3.1.51
   1-isoheptadecanoyl-sn-glycerol 3-phosphate (15-methyl-hexadecanoyl, iso-C17) + fa11coa, Iso-C17:0 CoA Isoheptadecanoyl-CoA → CoA + 1,2-diisoheptadecanoyl-sn-glycerol 3-phosphate (15-methyl-hexadecanoyl, iso-C17)  (cytosol)
   Genes: B466_RS11300
   MetaNetX MNXR28672

93. isoheptadecanoyl-phosphatidate cytidylyltransferase (DASYNI17), EC 2.7.7.41
   CTP + H+ + 1,2-diisoheptadecanoyl-sn-glycerol 3-phosphate (15-methyl-hexadecanoyl, iso-C17) → CDP-1,2-diisoheptadecanoylglycerol (15-methyl-hexadecanoyl, iso-C17) + Diphosphate  (cytosol)
   Genes: B466_RS13570
   MetaNetX MNXR80501

94. isoheptadecanoyl-CDPdiacylglycerolsn-glycerol-3-phosphate 3-phosphatidyltransferase (PGSAI17), EC 2.7.8.5
   CDP-1,2-diisoheptadecanoylglycerol (15-methyl-hexadecanoyl, iso-C17) + Glycerol 3-phosphate → CMP + H+ + Phosphatidylglycerophosphate (15-methyl-hexadecanoyl, iso-C17)  (cytosol)
   Genes: B466_RS13460
   MetaNetX MNXR28716

95. isoheptadecanoyl-Phosphatidylglycerophosphate phosphohydrolase (PGPPI17), EC 3.1.3.27
   H2O + Phosphatidylglycerophosphate (15-methyl-hexadecanoyl, iso-C17) → Phosphatidylglycerol (15-methyl-hexadecanoyl, iso-C17) + phosphate  (cytosol)
   MetaNetX MNXR28722

96. isoheptadecanoyl-CDPdiacylglycerol-serine O-phosphatidyltransferase (PSSAI17), EC 2.7.8.8
   CDP-1,2-diisoheptadecanoylglycerol (15-methyl-hexadecanoyl, iso-C17) + L-serine → CMP + H+ + Phosphatidylserine (15-methyl-hexadecanoyl, iso-C17)  (cytosol)
   MetaNetX MNXR28683

97. isoheptadecanoyl-phosphatidylserine decarboxylase (PSDI17), EC 4.1.1.65
   H+ + Phosphatidylserine (15-methyl-hexadecanoyl, iso-C17) → CO2 + Phosphatidylethanolamine (15-methyl-hexadecanoyl, iso-C17)  (cytosol)
   MetaNetX MNXR28689

98. isoheptadecanoyl-phosphatidic acid phosphatase (PAI17P), EC 3.1.3.4
   H2O + 1,2-diisoheptadecanoyl-sn-glycerol 3-phosphate (15-methyl-hexadecanoyl, iso-C17) → 1,2-Diisoheptadecanoyl-sn-glycerol + phosphate  (cytosol)
   MetaNetX MNXR28695

99. isoheptadecanoyl-Diacylglycerol kinase (IHDGK), EC 2.7.1.107
   1,2-Diisoheptadecanoyl-sn-glycerol + ATP → ADP + H+ + 1,2-diisoheptadecanoyl-sn-glycerol 3-phosphate (15-methyl-hexadecanoyl, iso-C17)  (cytosol)
   Genes: B466_RS12025
   MetaNetX MNXR28710

100. glycerol-3-phosphate cytidylyltransferase (G3PCT), EC 2.7.7.39
   CTP + Glycerol 3-phosphate + H+ → CDPglycerol + Diphosphate  (cytosol)
   Genes: B466_RS16445
   MetaNetX MNXR99874

101. Glycerol-3-Phosphate Dehydrogenase (NAD) (G3PD1), EC 1.1.1.94
   Glycerol 3-phosphate + NAD+ ⇌ Dihydroxyacetone phosphate + H+ + NADH  (cytosol)
   Genes: B466_RS12465
   MetaNetX MNXR2438

102. Alkaline Phosphatase (ALKP), EC 3.1.3.1
   Dihydroxyacetone phosphate + H2O → glycerone + phosphate  (cytosol)
   Genes: B466_RS06905
   MetaNetX MNXR662

103. glycerol-3-phosphate dehydrogenase (NADP) (G3PD2), EC 1.1.1.94
   Glycerol 3-phosphate + NADP+ → Dihydroxyacetone phosphate + H+ + NADPH  (cytosol)
   Genes: B466_RS12465
   Rhea 11099; KEGG R00844; MetaNetX MNXR99877

104. glycerol-3-phosphate dehydrogenase (ubiquinone-8) (G3PD5), EC 1.1.99.5
   Glycerol 3-phosphate + Ubiquinone-8 → Dihydroxyacetone phosphate + Ubiquinol-8  (cytosol)
   Genes: B466_RS13375
   MetaNetX MNXR69074

105. glycerol-3-phosphate dehydrogenase (menaquinone-8) (G3PD6), EC 1.1.99.5
   Glycerol 3-phosphate + Menaquinone 8 → Dihydroxyacetone phosphate + Menaquinol 8  (cytosol)
   Genes: B466_RS13375
   MetaNetX MNXR26706

106. glycerol-3-phosphate dehydrogenase (demethylmenaquinone-8) (G3PD7), EC 1.1.99.5
   2-Demethylmenaquinone 8 + Glycerol 3-phosphate → 2-Demethylmenaquinol 8 + Dihydroxyacetone phosphate  (cytosol)
   Genes: B466_RS13375
   MetaNetX MNXR69075

107. glycerol 3 phosphate dehydrogenase FAD irreversible (G3PD8i)
   FAD + Glycerol 3-phosphate → Dihydroxyacetone phosphate + FADH2  (cytosol)
   Genes: B466_RS13375

108. Phosphatidylserine syntase (n-C18:0) (PSSA180), EC 2.7.8.8
   CDP-1,2-dioctadecanoylglycerol + L-serine → CMP + H+ + phosphatidylserine (dioctadecanoyl, n-C18:0)  (cytosol)
   MetaNetX MNXR69817

109. Phosphatidylserine decarboxylase (n-C18:0) (PSD180), EC 4.1.1.65
   H+ + phosphatidylserine (dioctadecanoyl, n-C18:0) → CO2 + phosphatidylethanolamine (dioctadecanoyl, n-C18:0)  (cytosol)
   MetaNetX MNXR69806

110. anteisopentadecanoyl-UDP-glucosyltransferase (monoglucosyl) (AIPDUDPMG)
   1,2-Dianteisopentadecanoyl-sn-glycerol + UDPglucose ⇌ H+ + Monoglucosyl-1,2 dianteisopentadecanoylglycerol + UDP  (cytosol)
   Genes: B466_RS15070
   MetaNetX MNXR80532

111. anteisopentadecanoyl-UDP-glucosyltransferase (diglucosyl) (AIPDUDPG)
   Monoglucosyl-1,2 dianteisopentadecanoylglycerol + UDPglucose ⇌ Diglucosyl-1,2 dianteisopentadecanoylglycerol + H+ + UDP  (cytosol)
   Genes: B466_RS15070
   MetaNetX MNXR80523

112. apolipoprotein N acyl transferase (APAT), EC 2.3.1.-
   Acetyl-CoA + H2O + 2,3,4,5-Tetrahydrodipicolinate ⇌ N Acetyl L 2 amino 6 oxopimelate + CoA  (cytosol)
   Genes: 1213730.3.2190.peg
   MetaNetX MNXR7835

113. 6-carboxyhexanoate-CoA ligase (CHCOAL), EC 6.2.1.14
   ATP + CoA + Pimelate → AMP + Pimeloyl-CoA + Diphosphate  (cytosol)
   MetaNetX MNXR1141

114. diacylglycerol kinase (n-C12:0) (DAGK120), EC 2.7.1.107
   1,2-Diacyl-sn-glycerol (didodecanoyl, n-C12:0) + ATP → ADP + H+ + 1,2-didodecanoyl-sn-glycerol 3-phosphate  (cytosol)
   Genes: B466_RS12025
   MetaNetX MNXR94179

115. diacylglycerol kinase (n-C14:0) (DAGK140), EC 2.7.1.107
   1,2-Diacyl-sn-glycerol (ditetradecanoyl, n-C14:0) + ATP → ADP + H+ + 1,2-ditetradecanoyl-sn-glycerol 3-phosphate  (cytosol)
   Genes: B466_RS12025
   MetaNetX MNXR94180

116. diacylglycerol kinase (n-C14:1) (DAGK141), EC 2.7.1.107
   1,2-Diacyl-sn-glycerol (ditetradec-7-enoyl, n-C14:1) + ATP → ADP + H+ + 1,2-ditetradec-7-enoyl-sn-glycerol 3-phosphate  (cytosol)
   Genes: B466_RS12025
   MetaNetX MNXR94181

117. diacylglycerol kinase (n-C16:0) (DAGK160), EC 2.7.1.107
   1,2-Diacyl-sn-glycerol (dihexadecanoyl, n-C16:0) + ATP → ADP + H+ + 1,2-dihexadecanoyl-sn-glycerol 3-phosphate  (cytosol)
   Genes: B466_RS12025
   MetaNetX MNXR82117

118. diacylglycerol kinase (n-C16:1) (DAGK161), EC 2.7.1.107
   1,2-Diacyl-sn-glycerol (dihexadec-9-enoyl, n-C16:1) + ATP → ADP + H+ + 1,2-dihexadec-9-enoyl-sn-glycerol 3-phosphate  (cytosol)
   Genes: B466_RS12025
   MetaNetX MNXR94182

119. diacylglycerol kinase (n-C18:1) (DAGK181), EC 2.7.1.107
   1,2-Diacyl-sn-glycerol (dioctadec-11-enoyl, n-C18:1) + ATP → ADP + H+ + 1,2-dioctadec-11-enoyl-sn-glycerol 3-phosphate  (cytosol)
   Genes: B466_RS12025
   MetaNetX MNXR94184

120. Glycerophosphodiester Phosphodiesterase (Glycerophosphocholine) (GPDDA1), EC 3.1.4.2, 3.1.4.46
   sn-Glycero-3-phosphocholine + H2O → Choline + Glycerol 3-phosphate + H+  (cytosol)
   Genes: (B466_RS06285 or B466_RS14575 or B466_RS11330) or (B466_RS05525 or B466_RS15335)
   Rhea 16064; KEGG R01030; MetaNetX MNXR100410

121. anteisopentadecanoyl-Diacylglycerol kinase (IAPDGK), EC 2.7.1.107
   1,2-Dianteisopentadecanoyl-sn-glycerol + ATP → ADP + H+ + 1,2-dianteisopentadecanoyl-sn-glycerol 3-phosphate (12-methyl-tetradecanoyl, anteiso-C15)  (cytosol)
   Genes: B466_RS12025
   MetaNetX MNXR28714

122. isohexadecanoyl-Diacylglycerol kinase (IHXDGK), EC 2.7.1.107
   1,2-Diisohexadecanoyl-sn-glycerol + ATP → ADP + H+ + 1,2-diisohexadecanoyl-sn-glycerol 3-phosphate (14-methyl-pentadecanoyl, iso-C16)  (cytosol)
   Genes: B466_RS12025
   MetaNetX MNXR28715

123. isopentadecanoyl-Diacylglycerol kinase (IPDGK), EC 2.7.1.107
   1,2-Diisopentadecanoyl-sn-glycerol + ATP → ADP + H+ + 1,2-diisopentadecanoyl-sn-glycerol 3-phosphate (13-methyl-tetradecanoyl, iso-C15)  (cytosol)
   Genes: B466_RS12025
   MetaNetX MNXR28713

124. isotetradecanoyl-Diacylglycerol kinase (ITDGK), EC 2.7.1.107
   1,2-Diisotetradecanoyl-sn-glycerol + ATP → ADP + H+ + 1,2-diisotetradecanoyl-sn-glycerol 3-phosphate (12-methyl-tridecanoyl, iso-C14)  (cytosol)
   Genes: B466_RS12025
   MetaNetX MNXR28712

125. Lysophospholipase L1 (2-acylglycerophosphoethanolamine, n-C12:0) (LPLIPAL1E120), EC 3.1.1.5
   1-Acyl-sn-glycero-3-phosphoethanolamine (n-C12:0) + H2O → laurate + sn-Glycero-3-phosphoethanolamine + H+  (cytosol)
   Genes: B466_RS13370 or B466_RS11120
   MetaNetX MNXR94194

126. Glycerophosphodiester phosphodiesterase (Glycerophosphoethanolamine) (GPDDA2), EC 3.1.4.46
   sn-Glycero-3-phosphoethanolamine + H2O → Ethanolamine + Glycerol 3-phosphate + H+  (cytosol)
   Genes: (B466_RS06285 or B466_RS14575 or B466_RS11330) or (B466_RS05525 or B466_RS15335)
   MetaNetX MNXR2803

127. Lysophospholipase L1 (2-acylglycerophosphoethanolamine, n-C14:0) (LPLIPAL1E140), EC 3.1.1.5
   1-Acyl-sn-glycero-3-phosphoethanolamine (n-C14:0) + H2O → sn-Glycero-3-phosphoethanolamine + H+ + tetradecanoate (n-C14:0)  (cytosol)
   Genes: B466_RS11120 or B466_RS13370
   MetaNetX MNXR3277

128. Lysophospholipase L1 (2-acylglycerophosphoethanolamine, n-C14:1) (LPLIPAL1E141), EC 3.1.1.5
   1-Acyl-sn-glycero-3-phosphoethanolamine (n-C14:1) + H2O → sn-Glycero-3-phosphoethanolamine + H+ + tetradecenoate (n-C14:1)  (cytosol)
   Genes: B466_RS13370 or B466_RS11120
   MetaNetX MNXR94195

129. Lysophospholipase L1 (2-acylglycerophosphoethanolamine, n-C16:0) (LPLIPAL1E160), EC 3.1.1.5
   1-Acyl-sn-glycero-3-phosphoethanolamine (n-C16:0) + H2O → sn-Glycero-3-phosphoethanolamine + H+ + Hexadecanoate (n-C16:0)  (cytosol)
   Genes: B466_RS11120 or B466_RS13370
   MetaNetX MNXR3279

130. Lysophospholipase L1 (2-acylglycerophosphoethanolamine, n-C16:1) (LPLIPAL1E161), EC 3.1.1.5
   1-Acyl-sn-glycero-3-phosphoethanolamine (n-C16:1) + H2O → sn-Glycero-3-phosphoethanolamine + H+ + Hexadecenoate (n-C16:1)  (cytosol)
   Genes: B466_RS11120 or B466_RS13370
   MetaNetX MNXR94196

131. Lysophospholipase L1 (2-acylglycerophosphoethanolamine, n-C18:0) (LPLIPAL1E180), EC 3.1.1.5
   1-Acyl-sn-glycero-3-phosphoethanolamine (n-C18:0) + H2O → sn-Glycero-3-phosphoethanolamine + H+ + octadecanoate (n-C18:0)  (cytosol)
   Genes: B466_RS11120 or B466_RS13370
   MetaNetX MNXR80382

132. Lysophospholipase L1 (2-acylglycerophosphoethanolamine, n-C18:1) (LPLIPAL1E181), EC 3.1.1.5
   1-Acyl-sn-glycero-3-phosphoethanolamine (n-C18:1) + H2O → sn-Glycero-3-phosphoethanolamine + H+ + octadecenoate (n-C18:1)  (cytosol)
   Genes: B466_RS11120 or B466_RS13370
   MetaNetX MNXR80383

133. Lysophospholipase L1 (2-acylglycerophosphoglycerol, n-C12:0) (LPLIPAL1G120), EC 3.1.1.5
   1-Acyl-sn-glycero-3-phosphoglycerol (n-C12:0) + H2O → laurate + Glycerophosphoglycerol + H+  (cytosol)
   Genes: B466_RS11120 or B466_RS13370
   MetaNetX MNXR94197

134. Glycerophosphodiester phosphodiesterase (Glycerophosphoglycerol) (GPDDA4), EC 3.1.4.46
   Glycerophosphoglycerol + H2O → Glycerol 3-phosphate + Glycerol + H+  (cytosol)
   Genes: (B466_RS14575 or B466_RS06285 or B466_RS11330) or (B466_RS15335 or B466_RS05525)
   MetaNetX MNXR69183

135. Lysophospholipase L1 (2-acylglycerophosphoglycerol, n-C14:0) (LPLIPAL1G140), EC 3.1.1.5
   1-Acyl-sn-glycero-3-phosphoglycerol (n-C14:0) + H2O → Glycerophosphoglycerol + H+ + tetradecanoate (n-C14:0)  (cytosol)
   Genes: B466_RS13370 or B466_RS11120
   MetaNetX MNXR94198

136. Lysophospholipase L1 (2-acylglycerophosphoglycerol, n-C14:1) (LPLIPAL1G141), EC 3.1.1.5
   1-Acyl-sn-glycero-3-phosphoglycerol (n-C14:1) + H2O → Glycerophosphoglycerol + H+ + tetradecenoate (n-C14:1)  (cytosol)
   Genes: B466_RS11120 or B466_RS13370
   MetaNetX MNXR94199

137. Lysophospholipase L1 (2-acylglycerophosphoglycerol, n-C16:0) (LPLIPAL1G160), EC 3.1.1.5
   1-Acyl-sn-glycero-3-phosphoglycerol (n-C16:0) + H2O → Glycerophosphoglycerol + H+ + Hexadecanoate (n-C16:0)  (cytosol)
   Genes: B466_RS11120 or B466_RS13370
   MetaNetX MNXR94200

138. Lysophospholipase L1 (2-acylglycerophosphoglycerol, n-C16:1) (LPLIPAL1G161), EC 3.1.1.5
   1-Acyl-sn-glycero-3-phosphoglycerol (n-C16:1) + H2O → Glycerophosphoglycerol + H+ + Hexadecenoate (n-C16:1)  (cytosol)
   Genes: B466_RS13370 or B466_RS11120
   MetaNetX MNXR94201

139. Lysophospholipase L1 (2-acylglycerophosphoglycerol, n-C18:0) (LPLIPAL1G180), EC 3.1.1.5
   1-Acyl-sn-glycero-3-phosphoglycerol (n-C18:0) + H2O → Glycerophosphoglycerol + H+ + octadecanoate (n-C18:0)  (cytosol)
   Genes: B466_RS11120 or B466_RS13370
   MetaNetX MNXR94202

140. Lysophospholipase L1 (2-acylglycerophosphoglycerol, n-C18:1) (LPLIPAL1G181), EC 3.1.1.5
   1-Acyl-sn-glycero-3-phosphoglycerol (n-C18:1) + H2O → Glycerophosphoglycerol + H+ + octadecenoate (n-C18:1)  (cytosol)
   Genes: B466_RS11120 or B466_RS13370
   MetaNetX MNXR69346

141. Lysophospholipase L2 (2-acylglycerophosphotidate, n-C12:0) (LPLIPAL2A120), EC 3.1.1.5
   2-dodecanoyl-sn-glycerol 3-phosphate + H2O → laurate + Glycerol 3-phosphate + 2 H+  (cytosol)
   Genes: B466_RS13370 or B466_RS11120
   MetaNetX MNXR69347

142. Lysophospholipase L2 (2-acylglycerophosphotidate, n-C14:0) (LPLIPAL2A140), EC 3.1.1.5
   2-tetradecanoyl-sn-glycerol 3-phosphate + H2O → Glycerol 3-phosphate + 2 H+ + tetradecanoate (n-C14:0)  (cytosol)
   Genes: B466_RS11120 or B466_RS13370
   MetaNetX MNXR69348

143. Lysophospholipase L2 (2-acylglycerophosphotidate, n-C14:1) (LPLIPAL2A141), EC 3.1.1.5
   2-tetradec-7-enoyl-sn-glycerol 3-phosphate + H2O → Glycerol 3-phosphate + 2 H+ + tetradecenoate (n-C14:1)  (cytosol)
   Genes: B466_RS11120 or B466_RS13370
   MetaNetX MNXR69349

144. Lysophospholipase L2 (2-acylglycerophosphotidate, n-C16:0) (LPLIPAL2A160), EC 3.1.1.5
   2-hexadecanoyl-sn-glycerol 3-phosphate + H2O → Glycerol 3-phosphate + 2 H+ + Hexadecanoate (n-C16:0)  (cytosol)
   Genes: B466_RS13370 or B466_RS11120
   MetaNetX MNXR83224

145. Lysophospholipase L2 (2-acylglycerophosphotidate, n-C16:1) (LPLIPAL2A161), EC 3.1.1.5
   2-hexadec-9-enoyl-sn-glycerol 3-phosphate + H2O → Glycerol 3-phosphate + 2 H+ + Hexadecenoate (n-C16:1)  (cytosol)
   Genes: B466_RS13370 or B466_RS11120
   MetaNetX MNXR80385

146. Lysophospholipase L2 (2-acylglycerophosphotidate, n-C18:0) (LPLIPAL2A180), EC 3.1.1.5
   2-octadecanoyl-sn-glycerol 3-phosphate + H2O → Glycerol 3-phosphate + 2 H+ + octadecanoate (n-C18:0)  (cytosol)
   Genes: B466_RS11120 or B466_RS13370
   MetaNetX MNXR83225

147. Lysophospholipase L2 (2-acylglycerophosphotidate, n-C18:1) (LPLIPAL2A181), EC 3.1.1.5
   2-octadec-11-enoyl-sn-glycerol 3-phosphate + H2O → Glycerol 3-phosphate + 2 H+ + octadecenoate (n-C18:1)  (cytosol)
   Genes: B466_RS13370 or B466_RS11120
   MetaNetX MNXR69352

148. Lysophospholipase L2 (2-acylglycerophosphoethanolamine, n-C12:0) (LPLIPAL2E120), EC 3.1.1.5
   2-Acyl-sn-glycero-3-phosphoethanolamine (n-C12:0) + H2O → laurate + sn-Glycero-3-phosphoethanolamine + H+  (cytosol)
   Genes: B466_RS13370 or B466_RS11120
   MetaNetX MNXR94217

149. Lysophospholipase L2 (2-acylglycerophosphoethanolamine, n-C14:0) (LPLIPAL2E140), EC 3.1.1.5
   2-Acyl-sn-glycero-3-phosphoethanolamine (n-C14:0) + H2O → sn-Glycero-3-phosphoethanolamine + H+ + tetradecanoate (n-C14:0)  (cytosol)
   Genes: B466_RS13370 or B466_RS11120
   MetaNetX MNXR3312

150. Lysophospholipase L2 (2-acylglycerophosphoethanolamine, n-C14:1) (LPLIPAL2E141), EC 3.1.1.5
   2-Acyl-sn-glycero-3-phosphoethanolamine (n-C14:1) + H2O → sn-Glycero-3-phosphoethanolamine + H+ + tetradecenoate (n-C14:1)  (cytosol)
   Genes: B466_RS13370 or B466_RS11120
   MetaNetX MNXR94218

151. Lysophospholipase L2 (2-acylglycerophosphoethanolamine, n-C16:0) (LPLIPAL2E160), EC 3.1.1.5
   2-Acyl-sn-glycero-3-phosphoethanolamine (n-C16:0) + H2O → sn-Glycero-3-phosphoethanolamine + H+ + Hexadecanoate (n-C16:0)  (cytosol)
   Genes: B466_RS13370 or B466_RS11120
   MetaNetX MNXR69370

152. Lysophospholipase L2 (2-acylglycerophosphoethanolamine, n-C16:1) (LPLIPAL2E161), EC 3.1.1.5
   2-Acyl-sn-glycero-3-phosphoethanolamine (n-C16:1) + H2O → sn-Glycero-3-phosphoethanolamine + H+ + Hexadecenoate (n-C16:1)  (cytosol)
   Genes: B466_RS11120 or B466_RS13370
   MetaNetX MNXR94219

153. Lysophospholipase L2 (2-acylglycerophosphoethanolamine, n-C18:0) (LPLIPAL2E180), EC 3.1.1.5
   2-Acyl-sn-glycero-3-phosphoethanolamine (n-C18:0) + H2O → sn-Glycero-3-phosphoethanolamine + H+ + octadecanoate (n-C18:0)  (cytosol)
   Genes: B466_RS11120 or B466_RS13370
   MetaNetX MNXR69371

154. Lysophospholipase L2 (2-acylglycerophosphoethanolamine, n-C18:1) (LPLIPAL2E181), EC 3.1.1.5
   2-Acyl-sn-glycero-3-phosphoethanolamine (n-C18:1) + H2O → sn-Glycero-3-phosphoethanolamine + H+ + octadecenoate (n-C18:1)  (cytosol)
   Genes: B466_RS11120 or B466_RS13370
   MetaNetX MNXR94220

155. Lysophospholipase L2 (2-acylglycerophosphoglycerol, n-C12:0) (LPLIPAL2G120), EC 3.1.1.5
   2-Acyl-sn-glycero-3-phosphoglycerol (n-C12:0) + H2O → laurate + Glycerophosphoglycerol + H+  (cytosol)
   Genes: B466_RS11120 or B466_RS13370
   MetaNetX MNXR94221

156. Lysophospholipase L2 (2-acylglycerophosphoglycerol, n-C14:0) (LPLIPAL2G140), EC 3.1.1.5
   2-Acyl-sn-glycero-3-phosphoglycerol (n-C14:0) + H2O → Glycerophosphoglycerol + H+ + tetradecanoate (n-C14:0)  (cytosol)
   Genes: B466_RS11120 or B466_RS13370
   MetaNetX MNXR94222

157. Lysophospholipase L2 (2-acylglycerophosphoglycerol, n-C14:1) (LPLIPAL2G141), EC 3.1.1.5
   2-Acyl-sn-glycero-3-phosphoglycerol (n-C14:1) + H2O → Glycerophosphoglycerol + H+ + tetradecenoate (n-C14:1)  (cytosol)
   Genes: B466_RS11120 or B466_RS13370
   MetaNetX MNXR94223

158. Lysophospholipase L2 (2-acylglycerophosphoglycerol, n-C16:0) (LPLIPAL2G160), EC 3.1.1.5
   2-Acyl-sn-glycero-3-phosphoglycerol (n-C16:0) + H2O → Glycerophosphoglycerol + H+ + Hexadecanoate (n-C16:0)  (cytosol)
   Genes: B466_RS13370 or B466_RS11120
   MetaNetX MNXR94224

159. Lysophospholipase L2 (2-acylglycerophosphoglycerol, n-C16:1) (LPLIPAL2G161), EC 3.1.1.5
   2-Acyl-sn-glycero-3-phosphoglycerol (n-C16:1) + H2O → Glycerophosphoglycerol + H+ + Hexadecenoate (n-C16:1)  (cytosol)
   Genes: B466_RS11120 or B466_RS13370
   MetaNetX MNXR94225

160. Lysophospholipase L2 (2-acylglycerophosphoglycerol, n-C18:0) (LPLIPAL2G180), EC 3.1.1.5
   2-Acyl-sn-glycero-3-phosphoglycerol (n-C18:0) + H2O → Glycerophosphoglycerol + H+ + octadecanoate (n-C18:0)  (cytosol)
   Genes: B466_RS11120 or B466_RS13370
   MetaNetX MNXR94226

161. Lysophospholipase L2 (2-acylglycerophosphoglycerol, n-C18:1) (LPLIPAL2G181), EC 3.1.1.5
   2-Acyl-sn-glycero-3-phosphoglycerol (n-C18:1) + H2O → Glycerophosphoglycerol + H+ + octadecenoate (n-C18:1)  (cytosol)
   Genes: B466_RS11120 or B466_RS13370
   MetaNetX MNXR94227